Cardiolipin Biosynthesis CL(i-12:0/a-21:0/a-25:0/i-20:0) (SMP0050517, PW051425)

Organism: Homo sapiens
Category: Disease

Description:
Cardiolipin (CL) is an important component of the inner mitochondrial membrane where it constitutes about 20% of the total lipid composition. It is essential for the optimal function of numerous enzymes that are involved in mitochondrial energy metabolism. (Wikipedia) Cardiolipin biosynthesis occurs mainly in the mitochondria, but there also exists an alternative synthesis route for CDP-diacylglycerol that takes place in the endoplasmic reticulum. This second route may supplement this pathway. All membrane-localized enzymes are coloured dark green in the image. First, dihydroxyacetone phosphate (or glycerone phosphate) from glycolysis is used by the cytosolic enzyme glycerol-3-phosphate dehydrogenase [NAD(+)] to synthesize sn-glycerol 3-phosphate. Second, the mitochondrial outer membrane enzyme glycerol-3-phosphate acyltransferase esterifies an acyl-group to the sn-1 position of sn-glycerol 3-phosphate to form 1-acyl-sn-glycerol 3-phosphate (lysophosphatidic acid or LPA). Third, the enzyme 1-acyl-sn-glycerol-3-phosphate acyltransferase converts LPA into phosphatidic acid (PA or 1,2-diacyl-sn-glycerol 3-phosphate) by esterifying an acyl-group to the sn-2 position of the glycerol backbone. PA is then transferred to the inner mitochondrial membrane to continue cardiolipin synthesis. Fourth, magnesium-dependent phosphatidate cytidylyltransferase catalyzes the conversion of PA into CDP-diacylglycerol. Fifth, CDP-diacylglycerol--glycerol-3-phosphate 3-phosphatidyltransferase synthesizes phosphatidylglycerophosphate (PGP). Sixth, phosphatidylglycerophosphatase and protein-tyrosine phosphatase dephosphorylates PGP to form phosphatidylglycerol (PG). Last, cardiolipin synthase catalyzes the synthesis of cardiolipin by transferring a phosphatidyl group from a second CDP-diacylglycerol to PG. It requires a divalent metal cation cofactor. Newly synthesized cardiolipins undergo remodeling, a process carried out by the enzyme tafazzin. A mutated tafazzin gene disrupts this post-synthetic remodeling and causes Barth syndrome (BTHS), an X-linked human disease (PMID: 16973164). BTHS patients seem to lack acyl specificity and consequently, many potential cardiolipin species can exist (PMID: 16226238).

Proteins:
Phosphatidate cytidylyltransferase 2 (CDS2, O95674); Cardiolipin synthase (CRLS1, Q9UJA2); CDP-diacylglycerol--glycerol-3-phosphate 3-phosphatidyltransferase, mitochondrial (PGS1, Q32NB8); Glycerol-3-phosphate acyltransferase 1, mitochondrial (GPAM, Q9HCL2); Glycerol-3-phosphate dehydrogenase [NAD(+)], cytoplasmic (GPD1, P21695); Phosphatidylglycerophosphatase and protein-tyrosine phosphatase 1 (PTPMT1, Q8WUK0); 1-acyl-sn-glycerol-3-phosphate acyltransferase epsilon (AGPAT5, Q9NUQ2)

Metabolites:
Anteisoheneicosanoyl-CoA; CDP-DG(a-25:0/i-20:0); CDP-DG(i-12:0/a-21:0); CL(i-12:0/a-21:0/a-25:0/i-20:0); Coenzyme A; Cytidine monophosphate; Cytidine triphosphate; Dihydroxyacetone phosphate; Glycerol 3-phosphate; Hydrogen Ion; Isododecanoyl-CoA; LPA(i-12:0/0:0); NAD; NADH; PA(i-12:0/a-21:0); PG(i-12:0/a-21:0); PGP(i-12:0/a-21:0); Phosphate; Pyrophosphate; Water

Reactions and transport:
1. NADH + Dihydroxyacetone phosphate + Hydrogen Ion => NAD + Glycerol 3-phosphate; catalysed by Glycerol-3-phosphate dehydrogenase [NAD(+)], cytoplasmic (GPD1)
2. Isododecanoyl-CoA + Glycerol 3-phosphate => Coenzyme A + LPA(i-12:0/0:0); catalysed by Glycerol-3-phosphate acyltransferase 1, mitochondrial (GPAM)
3. LPA(i-12:0/0:0) + Anteisoheneicosanoyl-CoA => Coenzyme A + PA(i-12:0/a-21:0); catalysed by 1-acyl-sn-glycerol-3-phosphate acyltransferase epsilon (AGPAT5)
4. Cytidine triphosphate + PA(i-12:0/a-21:0) => CDP-DG(i-12:0/a-21:0) + Pyrophosphate; catalysed by Phosphatidate cytidylyltransferase 2 (CDS2); EC 2.7.7.41
5. CDP-DG(i-12:0/a-21:0) + Glycerol 3-phosphate => Cytidine monophosphate + PGP(i-12:0/a-21:0); catalysed by CDP-diacylglycerol--glycerol-3-phosphate 3-phosphatidyltransferase, mitochondrial (PGS1); EC 2.7.8.5
6. Water + PGP(i-12:0/a-21:0) => Phosphate + PG(i-12:0/a-21:0); catalysed by Phosphatidylglycerophosphatase and protein-tyrosine phosphatase 1 (PTPMT1)
7. CDP-DG(a-25:0/i-20:0) + PG(i-12:0/a-21:0) => Cytidine monophosphate + CL(i-12:0/a-21:0/a-25:0/i-20:0); catalysed by Cardiolipin synthase (CRLS1)

Linked pathways:
Glycolysis via Dihydroxyacetone phosphate

References:
PMID 16678169, PMID 21173190, PMID 22409430, PMID 18238778, PMID 16460752, PMID 24549054, PMID 7772607, PMID 14702039, PMID 17974005